# Microbial metabolism in diverse environments - Mucilaginibacter gossypii (part 1 of 2)
KEGG pathway mgos01120
Organism: Mucilaginibacter gossypii (Prokaryotes > Bacteria > Bacteroidota > Mucilaginibacter)
Projected from a reference pathway through KEGG orthologs, so not all of it need apply to this organism.
Class: Pathway map

[Pentose phosphate pathway (Pentose phosphate cycle) (module M00004, complete in this genome)]
Step 1: beta-D-Glucose 6-phosphate <=> D-Glucono-1,5-lactone 6-phosphate. beta-D-Glucose 6-phosphate + NADP+ <=> D-Glucono-1,5-lactone 6-phosphate + NADPH + H+ (R02736, EC 1.1.1.363, 1.1.1.49). Catalysed by glucose-6-phosphate 1-dehydrogenase: zwf (DIU38_028465). Alternatively: beta-D-Glucose 6-phosphate + NAD+ <=> D-Glucono-1,5-lactone 6-phosphate + NADH + H+ (R10907, EC 1.1.1.363). Catalysed by glucose-6-phosphate 1-dehydrogenase: zwf.
Step 2: D-Glucono-1,5-lactone 6-phosphate <=> 6-Phospho-D-gluconate. D-Glucono-1,5-lactone 6-phosphate + H2O <=> 6-Phospho-D-gluconate (R02035, EC 3.1.1.31). Catalysed by 6-phosphogluconolactonase: pgl (DIU38_028460); 6-phosphogluconolactonase: DIU38_027265.
Step 3: 6-Phospho-D-gluconate <=> D-Ribulose 5-phosphate. 6-Phospho-D-gluconate + NADP+ <=> D-Ribulose 5-phosphate + CO2 + NADPH + H+ (R01528, EC 1.1.1.44). Catalysed by 6-phosphogluconate dehydrogenase: gndA (DIU38_028470). Alternatively: 6-Phospho-D-gluconate + NAD+ <=> D-Ribulose 5-phosphate + CO2 + NADH + H+ (R10221, EC 1.1.1.343). Catalysed by 6-phosphogluconate dehydrogenase: gndA.
Step 4: D-Ribulose 5-phosphate <=> D-Xylulose 5-phosphate (R01529, EC 5.1.3.1). Catalysed by ribulose-phosphate 3-epimerase: DIU38_007415.
Step 5: From the product of step 3: D-Ribulose 5-phosphate <=> D-Ribose 5-phosphate. D-Ribose 5-phosphate <=> D-Ribulose 5-phosphate (R01056, EC 5.3.1.6). Catalysed by ribose 5-phosphate isomerase A: rpiA (DIU38_007620), rpiA (DIU38_028485); ribose 5-phosphate isomerase B: rpiB (DIU38_023425).
Step 6: D-Ribose 5-phosphate + D-Xylulose 5-phosphate <=> Sedoheptulose 7-phosphate + D-Glyceraldehyde 3-phosphate. Sedoheptulose 7-phosphate + D-Glyceraldehyde 3-phosphate <=> D-Ribose 5-phosphate + D-Xylulose 5-phosphate (R01641, EC 2.2.1.1). Catalysed by transketolase: DIU38_006670, DIU38_006675, DIU38_018720, DIU38_018725, tkt (DIU38_028490).
Step 7: Sedoheptulose 7-phosphate + D-Glyceraldehyde 3-phosphate <=> D-Erythrose 4-phosphate + D-Fructose 6-phosphate (R08575, EC 2.2.1.2). Catalysed by transaldolase: tal (DIU38_028480), fsa (DIU38_032725).
Step 8: D-Erythrose 4-phosphate + D-Xylulose 5-phosphate <=> D-Fructose 6-phosphate + D-Glyceraldehyde 3-phosphate. D-Fructose 6-phosphate + D-Glyceraldehyde 3-phosphate <=> D-Erythrose 4-phosphate + D-Xylulose 5-phosphate (R01067, EC 2.2.1.1). Catalysed by transketolase: DIU38_006670, DIU38_006675, DIU38_018720, DIU38_018725, tkt.
Step 9: D-Fructose 6-phosphate <=> alpha-D-Glucose 6-phosphate. alpha-D-Glucose 6-phosphate <=> D-Fructose 6-phosphate (R13199, EC 5.3.1.9). Catalysed by glucose-6-phosphate isomerase: DIU38_030730.
Step 10: alpha-D-Glucose 6-phosphate <=> beta-D-Glucose 6-phosphate (R02739, EC 5.3.1.9). Catalysed by glucose-6-phosphate isomerase: DIU38_030730.

[Galacturonate degradation, bacteria, galacturonate => pyruvate + glyceraldehyde-3P (module M00631, complete in this genome)]
Step 1: D-Galacturonate <=> D-Tagaturonate (R01983, EC 5.3.1.12). Catalysed by glucuronate isomerase: uxaC (DIU38_010165).
Step 2: D-Tagaturonate <=> D-Altronate. D-Altronate + NAD+ <=> D-Tagaturonate + NADH + H+ (R02555, EC 1.1.1.58). Catalysed by tagaturonate reductase: DIU38_018100.
Step 3: D-Altronate <=> 2-Dehydro-3-deoxy-D-gluconate. D-Altronate <=> 2-Dehydro-3-deoxy-D-gluconate + H2O (R01540, EC 4.2.1.7). Catalysed by altronate hydrolase: DIU38_001120.
Step 4: 2-Dehydro-3-deoxy-D-gluconate <=> 2-Dehydro-3-deoxy-6-phospho-D-gluconate. ATP + 2-Dehydro-3-deoxy-D-gluconate <=> ADP + 2-Dehydro-3-deoxy-6-phospho-D-gluconate (R01541, EC 2.7.1.45). Catalysed by 2-dehydro-3-deoxygluconokinase: DIU38_010170.
Step 5: 2-Dehydro-3-deoxy-6-phospho-D-gluconate <=> Pyruvate + D-Glyceraldehyde 3-phosphate. 2-Dehydro-3-deoxy-6-phospho-D-gluconate <=> D-Glyceraldehyde 3-phosphate + Pyruvate (R05605, EC 4.1.2.14). Catalysed by 2-dehydro-3-deoxyphosphogluconate aldolase / (4S)-4-hydroxy-2-oxoglutarate aldolase: DIU38_010175.

[Formaldehyde assimilation, ribulose monophosphate pathway (module M00345, complete in this genome)]
Step 1: D-Ribulose 5-phosphate + Formaldehyde <=> D-arabino-Hex-3-ulose 6-phosphate (R05338, EC 4.1.2.43). Catalysed by 3-hexulose-6-phosphate synthase: DIU38_016630.
Step 2: D-arabino-Hex-3-ulose 6-phosphate <=> D-Fructose 6-phosphate (R05339, EC 5.3.1.27). Catalysed by 6-phospho-3-hexuloisomerase: hxlB (DIU38_016635).
Step 3: D-Fructose 6-phosphate <=> D-Fructose 1,6-bisphosphate. ATP + D-Fructose 6-phosphate <=> ADP + D-Fructose 1,6-bisphosphate (R00756, EC 2.7.1.11). Catalysed by 6-phosphofructokinase 1: pfkA (DIU38_002195), pfkA (DIU38_028690).
Step 4: D-Fructose 1,6-bisphosphate <=> D-Glyceraldehyde 3-phosphate. D-Fructose 1,6-bisphosphate <=> Glycerone phosphate + D-Glyceraldehyde 3-phosphate (R01068, EC 4.1.2.13). Catalysed by fructose-bisphosphate aldolase, class I: DIU38_013700; fructose-bisphosphate aldolase, class II: fbaA (DIU38_006960).

[Assimilatory sulfate reduction, sulfate => H2S (module M00176, complete in this genome)]
Step 1: Sulfate <=> Adenylyl sulfate. ATP + Sulfate <=> Diphosphate + Adenylyl sulfate (R00529, EC 2.7.7.4). Catalysed by sulfate adenylyltransferase subunit 1: cysN (DIU38_000480); sulfate adenylyltransferase subunit 2: cysD (DIU38_000485).
Step 2: Adenylyl sulfate <=> 3'-Phosphoadenylyl sulfate. ATP + Adenylyl sulfate <=> ADP + 3'-Phosphoadenylyl sulfate (R00509, EC 2.7.1.25). Catalysed by adenylylsulfate kinase: cysC (DIU38_001405), DIU38_024120.
Step 3: 3'-Phosphoadenylyl sulfate <=> Sulfite. Thioredoxin + 3'-Phosphoadenylyl sulfate <=> Thioredoxin disulfide + Sulfite + Adenosine 3',5'-bisphosphate (R02021, EC 1.8.4.8). Catalysed by phosphoadenosine phosphosulfate reductase: DIU38_011685.
Step 4: Sulfite <=> Hydrogen sulfide. Hydrogen sulfide + 6 Oxidized ferredoxin + 3 H2O <=> Sulfite + 6 Reduced ferredoxin + 6 H+ (R00859, EC 1.8.7.1). Catalysed by sulfite reductase (ferredoxin): DIU38_011670.

[Phosphate acetyltransferase-acetate kinase pathway, acetyl-CoA => acetate (module M00579, complete in this genome)]
Step 1: Acetyl-CoA <=> Acetyl phosphate. Acetyl-CoA + Orthophosphate <=> CoA + Acetyl phosphate (R00230, EC 2.3.1.8). Catalysed by phosphate acetyltransferase: DIU38_012215.
Step 2: Acetyl phosphate <=> Acetate. ATP + Acetate <=> ADP + Acetyl phosphate (R00315, EC 2.7.2.1). Catalysed by acetate kinase: DIU38_012210.

[Reductive pentose phosphate cycle (Calvin cycle) (module M00165, partly present)]
Step 1: CO2 + D-Ribulose 1,5-bisphosphate <=> 3-Phospho-D-glycerate. Reaction R00024. No gene is listed for this step.
Step 2: 3-Phospho-D-glycerate <=> 3-Phospho-D-glyceroyl phosphate. ATP + 3-Phospho-D-glycerate <=> ADP + 3-Phospho-D-glyceroyl phosphate (R01512, EC 2.7.2.3). Catalysed by phosphoglycerate kinase: DIU38_020695.
Step 3: 3-Phospho-D-glyceroyl phosphate <=> D-Glyceraldehyde 3-phosphate. D-Glyceraldehyde 3-phosphate + Orthophosphate + NAD+ <=> 3-Phospho-D-glyceroyl phosphate + NADH + H+ (R01061, EC 1.2.1.12). Catalysed by glyceraldehyde 3-phosphate dehydrogenase (phosphorylating): gap (DIU38_002185), gap (DIU38_020705).
Step 4: D-Glyceraldehyde 3-phosphate <=> Glycerone phosphate (R01015, EC 5.3.1.1). Catalysed by triosephosphate isomerase (TIM): DIU38_013275.
Step 5: D-Glyceraldehyde 3-phosphate + Glycerone phosphate <=> D-Fructose 1,6-bisphosphate. Reaction R01068 (DIU38_013700, fbaA), as in step 4 of module M00345.
Step 6: D-Fructose 1,6-bisphosphate <=> D-Fructose 6-phosphate. D-Fructose 1,6-bisphosphate + H2O <=> D-Fructose 6-phosphate + Orthophosphate (R00762, EC 3.1.3.11). Catalysed by fructose-1,6-bisphosphatase I: DIU38_001815, DIU38_006600, DIU38_017885.
Step 7: D-Fructose 6-phosphate + D-Glyceraldehyde 3-phosphate <=> D-Erythrose 4-phosphate + D-Xylulose 5-phosphate. Reaction R01067 (DIU38_006670, DIU38_006675, DIU38_018720, DIU38_018725, tkt), as in step 8 of module M00004.
Step 8: D-Erythrose 4-phosphate + Glycerone phosphate <=> Sedoheptulose 1,7-bisphosphate. Sedoheptulose 1,7-bisphosphate <=> Glycerone phosphate + D-Erythrose 4-phosphate (R01829, EC 4.1.2.13). Catalysed by fructose-bisphosphate aldolase, class I: DIU38_013700; fructose-bisphosphate aldolase, class II: fbaA.
Step 9: From the product of step 7: D-Erythrose 4-phosphate + D-Fructose 6-phosphate <=> Sedoheptulose 7-phosphate + D-Glyceraldehyde 3-phosphate. Reaction R08575 (tal, fsa), as in step 7 of module M00004.
Step 10: From the product of step 8: Sedoheptulose 1,7-bisphosphate <=> Sedoheptulose 7-phosphate. Reaction R01845. No gene is listed for this step.
Step 11: Sedoheptulose 7-phosphate + D-Glyceraldehyde 3-phosphate <=> D-Ribose 5-phosphate + D-Xylulose 5-phosphate. Reaction R01641 (DIU38_006670, DIU38_006675, DIU38_018720, DIU38_018725, tkt), as in step 6 of module M00004.
Step 12: D-Ribose 5-phosphate <=> D-Ribulose 5-phosphate. Reaction R01056 (rpiA, rpiB), as in step 5 of module M00004.
Step 13: From the product of step 11: D-Xylulose 5-phosphate <=> D-Ribulose 5-phosphate. Reaction R01529 (DIU38_007415), as in step 4 of module M00004.
Step 14: D-Ribulose 5-phosphate <=> D-Ribulose 1,5-bisphosphate. Reaction R01523. No gene is listed for this step.

[Reductive citrate cycle (Arnon-Buchanan cycle) (module M00173, partly present)]
Step 1: Acetyl-CoA <=> Pyruvate. Reaction R01196 or R10866. No gene is listed for this step.
Step 2: Pyruvate <=> Phosphoenolpyruvate. ATP + Pyruvate + H2O <=> AMP + Phosphoenolpyruvate + Orthophosphate (R00199, EC 2.7.9.2). Catalysed by pyruvate, water dikinase: ppsA (DIU38_001810), ppsA (DIU38_008580).
Step 3: Phosphoenolpyruvate <=> Oxaloacetate. Orthophosphate + Oxaloacetate <=> H2O + Phosphoenolpyruvate + CO2 (R00345, EC 4.1.1.31). Catalysed by phosphoenolpyruvate carboxylase: DIU38_006845.
Step 4: Oxaloacetate <=> (S)-Malate. Reaction R00342. No gene is listed for this step.
Step 5: (S)-Malate <=> Fumarate. (S)-Malate <=> Fumarate + H2O (R01082, EC 4.2.1.2). Catalysed by fumarate hydratase, class II: fumC (DIU38_029675).
Step 6: Fumarate <=> Succinate. Quinone + Succinate <=> Hydroquinone + Fumarate (R02164, EC 1.3.5.1). Catalysed by succinate dehydrogenase flavoprotein subunit: DIU38_029750; succinate dehydrogenase iron-sulfur subunit: DIU38_029755; succinate dehydrogenase cytochrome b subunit: DIU38_029745.
Step 7: Succinate <=> Succinyl-CoA. ATP + Succinate + CoA <=> ADP + Orthophosphate + Succinyl-CoA (R00405, EC 6.2.1.5). Catalysed by succinyl-CoA synthetase alpha subunit: sucD (DIU38_020075); succinyl-CoA synthetase beta subunit: sucC (DIU38_017570).
Step 8: Succinyl-CoA <=> 2-Oxoglutarate. Reaction R01197. No gene is listed for this step.
Step 9: 2-Oxoglutarate <=> Isocitrate. Isocitrate + NADP+ <=> 2-Oxoglutarate + CO2 + NADPH + H+ (R00267, EC 1.1.1.42). Catalysed by isocitrate dehydrogenase: DIU38_000640.
Step 10: Isocitrate <=> cis-Aconitate. Isocitrate <=> cis-Aconitate + H2O (R01900, EC 4.2.1.3). Catalysed by aconitate hydratase A / 2-methylisocitrate dehydratase: DIU38_021505.
Step 11: cis-Aconitate <=> Citrate. Citrate <=> cis-Aconitate + H2O (R01325, EC 4.2.1.3). Catalysed by aconitate hydratase A / 2-methylisocitrate dehydratase: DIU38_021505.
Step 12: Citrate <=> (3S)-Citryl-CoA. Reaction R01322. No gene is listed for this step.
Step 13: (3S)-Citryl-CoA <=> Oxaloacetate + Acetyl-CoA. Reaction R00354. No gene is listed for this step.

[Assimilatory nitrate reduction, nitrate => ammonia (module M00531, partly present)]
Step 1: Nitrate <=> Nitrite. Nitrite + H2O + 2 Oxidized ferredoxin <=> Nitrate + 2 Reduced ferredoxin (R00791, EC 1.7.7.2). Catalysed by ferredoxin-nitrate reductase: DIU38_009955.
Step 2: Nitrite <=> Ammonia. Ammonia + 3 NAD+ + 2 H2O <=> Nitrite + 3 NADH + 3 H+ (R00787, EC 1.7.1.15). Catalysed by nitrite reductase (NADH) large subunit: nirB (DIU38_009935); nitrite reductase (NADH) small subunit: nirD (DIU38_009940).

[Sulfur oxidation, tetrathionate intermediate (S4I) pathway, thiosulfate => sulfur + sulfate + thiosulfate (module M00984, partly present)]
Step 1: Thiosulfate <=> Tetrathionate. 2 Thiosulfate + Decylubiquinone <=> Tetrathionate + Decylubiquinol (R07177, EC 1.8.5.2). Catalysed by thiosulfate dehydrogenase (quinone) large subunit: DIU38_001535, DIU38_003060. Alternatively: 2 Thiosulfate + 2 Ferricytochrome c <=> Tetrathionate + 2 Ferrocytochrome c (R00029, EC 1.8.2.2). Catalysed by thiosulfate dehydrogenase: DIU38_013480, DIU38_024575.
Step 2: Tetrathionate <=> Sulfur + Thiosulfate + Sulfate. Reaction R13400. No gene is listed for this step.

[Further reactions]
- Acetyl-CoA <=> Malonyl-CoA. ATP + Acetyl-CoA + HCO3- <=> ADP + Orthophosphate + Malonyl-CoA (R00742, EC 6.4.1.2). Catalysed by acetyl-CoA carboxylase, biotin carboxylase subunit: accC (DIU38_007080), accC (DIU38_023415); acetyl-CoA carboxylase carboxyl transferase subunit alpha: DIU38_032190; acetyl-CoA carboxylase carboxyl transferase subunit beta: DIU38_006955; acetyl-CoA carboxylase biotin carboxyl carrier protein: accB (DIU38_023410).
- Propanoyl-CoA <=> (S)-Methylmalonyl-CoA. ATP + Propanoyl-CoA + HCO3- <=> ADP + Orthophosphate + (S)-Methylmalonyl-CoA (R01859, EC 6.4.1.3). Catalysed by propionyl-CoA carboxylase beta subunit: DIU38_020130.
- (S)-Methylmalonyl-CoA <=> (R)-Methylmalonyl-CoA. (R)-Methylmalonyl-CoA <=> (S)-Methylmalonyl-CoA (R02765, EC 5.1.99.1). Catalysed by methylmalonyl-CoA/ethylmalonyl-CoA epimerase: mce (DIU38_013290).
- (R)-Methylmalonyl-CoA <=> Succinyl-CoA (R00833, EC 5.4.99.2). Catalysed by methylmalonyl-CoA mutase, N-terminal domain: DIU38_032855; methylmalonyl-CoA mutase, C-terminal domain: DIU38_028265.
- (S)-3-Hydroxybutanoyl-CoA <=> Acetoacetyl-CoA. (S)-3-Hydroxybutanoyl-CoA + NAD+ <=> Acetoacetyl-CoA + NADH + H+ (R01975, EC 1.1.1.35). Catalysed by 3-hydroxyacyl-CoA dehydrogenase: DIU38_015395.
- Acetoacetyl-CoA <=> Acetyl-CoA. 2 Acetyl-CoA <=> CoA + Acetoacetyl-CoA (R00238, EC 2.3.1.16, 2.3.1.9). Catalysed by acetyl-CoA C-acetyltransferase: DIU38_005490; acetyl-CoA acyltransferase: DIU38_015390.
- Catechol <=> 2-Hydroxymuconate semialdehyde. Catechol + Oxygen <=> 2-Hydroxymuconate semialdehyde (R00816, EC 1.13.11.2). Catalysed by catechol 2,3-dioxygenase: DIU38_018655.
- 2-Hydroxymuconate <=> gamma-Oxalocrotonate (R03966, EC 5.3.2.6). Catalysed by 4-oxalocrotonate tautomerase: DIU38_025900.
- 4-Methylcatechol <=> 2-Hydroxy-5-methyl-cis,cis-muconic semialdehyde. 4-Methylcatechol + Oxygen <=> 2-Hydroxy-5-methyl-cis,cis-muconic semialdehyde (R05295, EC 1.13.11.2). Catalysed by catechol 2,3-dioxygenase: DIU38_018655.
- 2-Hydroxy-5-methyl-cis,cis-muconate <=> 2-Oxo-5-methyl-cis-muconate (R05389, EC 5.3.2.6). Catalysed by 4-oxalocrotonate tautomerase: DIU38_025900.
- (2S)-Ethylmalonyl-CoA <=> (2R)-Ethylmalonyl-CoA (R09979, EC 5.1.99.1). Catalysed by methylmalonyl-CoA/ethylmalonyl-CoA epimerase: mce.
- Oxaloacetate + Acetyl-CoA <=> Citrate. Citrate + CoA <=> Acetyl-CoA + H2O + Oxaloacetate (R00351, EC 2.3.3.1). Catalysed by citrate synthase: DIU38_014115.
- Isocitrate <=> Oxalosuccinate. Isocitrate + NADP+ <=> Oxalosuccinate + NADPH + H+ (R01899, EC 1.1.1.42). Catalysed by isocitrate dehydrogenase: DIU38_000640.
- Oxalosuccinate <=> 2-Oxoglutarate. Oxalosuccinate <=> 2-Oxoglutarate + CO2 (R00268, EC 1.1.1.42). Catalysed by isocitrate dehydrogenase: DIU38_000640.
- 2-Oxoglutarate <=> L-Glutamate. L-Glutamate + NADP+ + H2O <=> 2-Oxoglutarate + Ammonia + NADPH + H+ (R00248, EC 1.4.1.13, 1.4.1.3). Catalysed by glutamate dehydrogenase (NAD(P)+): DIU38_014355; glutamate synthase (NADPH) large chain: gltB (DIU38_005360); glutamate synthase (NADPH) small chain: DIU38_005355.
- L-2-Aminoadipate 6-semialdehyde <=> L-2-Aminoadipate (R13037). Catalysed by L-aminoadipate-semialdehyde dehydrogenase: DIU38_023380.
- Glycine <=> L-Serine. 5,10-Methylenetetrahydrofolate + Glycine + H2O <=> Tetrahydrofolate + L-Serine (R00945, EC 2.1.2.1). Catalysed by glycine hydroxymethyltransferase: DIU38_021355.
- 2-Phospho-D-glycerate <=> Phosphoenolpyruvate. 2-Phospho-D-glycerate <=> Phosphoenolpyruvate + H2O (R00658, EC 4.2.1.11). Catalysed by enolase 1/2/3: DIU38_025290, DIU38_032540.
- Phenylacetic acid <=> Phenylacetyl-CoA. ATP + Phenylacetic acid + CoA <=> AMP + Diphosphate + Phenylacetyl-CoA (R02539, EC 6.2.1.30). Catalysed by phenylacetate-CoA ligase: DIU38_025930.
- Phenylacetyl-CoA <=> 2-(1,2-Epoxy-1,2-dihydrophenyl)acetyl-CoA. Phenylacetyl-CoA + Oxygen + NADPH + H+ <=> 2-(1,2-Epoxy-1,2-dihydrophenyl)acetyl-CoA + H2O + NADP+ (R09838, EC 1.14.13.149). Catalysed by ring-1,2-phenylacetyl-CoA epoxidase subunit PaaE: DIU38_022250, DIU38_022475.
- 3-Oxoadipyl-CoA <=> Succinyl-CoA. Succinyl-CoA + Acetyl-CoA <=> CoA + 3-Oxoadipyl-CoA (R00829, EC 2.3.1.16). Catalysed by acetyl-CoA acyltransferase: DIU38_015390.
- Coenzyme M 7-mercaptoheptanoylthreonine-phosphate heterodisulfide <=> Coenzyme B + Coenzyme M. Coenzyme M 7-mercaptoheptanoylthreonine-phosphate heterodisulfide + Dihydromethanophenazine <=> Coenzyme B + Coenzyme M + Methanophenazine (R04540, EC 1.8.98.1). Catalysed by heterodisulfide reductase subunit D: DIU38_031635.
- Acetate <=> Acetyl-CoA. ATP + Acetate + CoA <=> AMP + Diphosphate + Acetyl-CoA (R00235, EC 6.2.1.1). Catalysed by acetyl-CoA synthetase: acs (DIU38_028250).
- 10-Formyltetrahydrofolate <=> 5,10-Methenyltetrahydrofolate. 5,10-Methenyltetrahydrofolate + H2O <=> 10-Formyltetrahydrofolate + H+ (R01655, EC 3.5.4.9). Catalysed by methylenetetrahydrofolate dehydrogenase (NADP+) / methenyltetrahydrofolate cyclohydrolase: DIU38_011570.
- 5,10-Methenyltetrahydrofolate <=> 5,10-Methylenetetrahydrofolate. 5,10-Methylenetetrahydrofolate + NADP+ <=> 5,10-Methenyltetrahydrofolate + NADPH (R01220, EC 1.5.1.5). Catalysed by methylenetetrahydrofolate dehydrogenase (NADP+) / methenyltetrahydrofolate cyclohydrolase: DIU38_011570.
- 5,10-Methylenetetrahydrofolate <=> 5-Methyltetrahydrofolate. 5-Methyltetrahydrofolate + NAD+ <=> 5,10-Methylenetetrahydrofolate + NADH + H+ (R07168, EC 1.5.1.54). Catalysed by methylenetetrahydrofolate reductase (NADH): DIU38_025435.
- Phosphoenolpyruvate <=> (2R)-O-Phospho-3-sulfolactate. (2R)-O-Phospho-3-sulfolactate <=> Sulfite + Phosphoenolpyruvate (R07476, EC 4.4.1.19). Catalysed by phosphosulfolactate synthase: DIU38_023370.
- (2R)-O-Phospho-3-sulfolactate <=> (2R)-3-Sulfolactate. (2R)-O-Phospho-3-sulfolactate + H2O <=> (2R)-3-Sulfolactate + Orthophosphate (R05789, EC 3.1.3.71). Catalysed by 2-phosphosulfolactate phosphatase: DIU38_029715.
- D-Galactonate <=> 2-Dehydro-3-deoxy-D-galactonate. D-Galactonate <=> 2-Dehydro-3-deoxy-D-galactonate + H2O (R03033, EC 4.2.1.6). Catalysed by galactonate dehydratase: DIU38_008415.
- L-Aspartate <=> 4-Phospho-L-aspartate. ATP + L-Aspartate <=> ADP + 4-Phospho-L-aspartate (R00480, EC 2.7.2.4). Catalysed by aspartate kinase: DIU38_002395, DIU38_007305, DIU38_015150.
- 4-Phospho-L-aspartate <=> L-Aspartate 4-semialdehyde. L-Aspartate 4-semialdehyde + Orthophosphate + NADP+ <=> 4-Phospho-L-aspartate + NADPH + H+ (R02291, EC 1.2.1.11). Catalysed by aspartate-semialdehyde dehydrogenase: DIU38_019740.
- Ascorbate <=> L-Ascorbate 6-phosphate. Protein N(pi)-phospho-L-histidine + Ascorbate <=> Protein histidine + L-Ascorbate 6-phosphate (R07671, EC 2.7.1.194). Catalysed by ascorbate PTS system EIIA or EIIAB component: DIU38_021970.
- L-Ribulose 5-phosphate <=> D-Xylulose 5-phosphate (R05850, EC 5.1.3.4). Catalysed by L-ribulose-5-phosphate 4-epimerase: DIU38_032705.
- (S)-Malate <=> Pyruvate + CO2. (S)-Malate + NADP+ <=> Pyruvate + CO2 + NADPH + H+ (R00216, EC 1.1.1.40). Catalysed by malate dehydrogenase (oxaloacetate-decarboxylating)(NADP+): DIU38_021270.
- Thiosulfate <=> Sulfate. Thiosulfate + 5 H2O + 8 Ferricytochrome c <=> 2 Sulfate + 8 Ferrocytochrome c + 10 H+ (R10151). Catalysed by S-sulfosulfanyl-L-cysteine sulfohydrolase: DIU38_001635.
- (Z)-But-2-ene-1,2,3-tricarboxylate <=> (2S,3R)-3-Hydroxybutane-1,2,3-tricarboxylate. (2S,3R)-3-Hydroxybutane-1,2,3-tricarboxylate <=> (Z)-But-2-ene-1,2,3-tricarboxylate + H2O (R04425, EC 4.2.1.99). Catalysed by aconitate hydratase A / 2-methylisocitrate dehydratase: DIU38_021505.
- (S)-Malate <=> Oxaloacetate. (S)-Malate + Quinone <=> Oxaloacetate + Hydroquinone (R00361, EC 1.1.5.4). Catalysed by malate dehydrogenase (quinone): DIU38_010070.
- Nitrous oxide <=> Nitrogen. Nitrogen + 2 Ferricytochrome c + H2O <=> Nitrous oxide + 2 Ferrocytochrome c + 2 H+ (R02804, EC 1.7.2.4). Catalysed by nitrous-oxide reductase: nosZ (DIU38_012160).
- Acetaldehyde <=> Acetate. Acetaldehyde + NAD+ + H2O <=> Acetate + NADH + H+ (R00710, EC 1.2.1.3). Catalysed by aldehyde dehydrogenase (NAD+): DIU38_027715.
- Acetaldehyde <=> Acetate. Acetaldehyde + NADP+ + H2O <=> Acetate + NADPH + H+ (R00711, EC 1.2.1.-). Catalysed by aldehyde dehydrogenase: DIU38_012825.
- Fumarate + Acetoacetate <=> 4-Fumarylacetoacetate. Acetoacetate + Fumarate <=> 4-Fumarylacetoacetate + H2O (R01364, EC 3.7.1.2). Catalysed by fumarylacetoacetate (FAA) hydrolase: DIU38_000685.
- Pyruvate <=> Phosphoenolpyruvate. ATP + Pyruvate <=> ADP + Phosphoenolpyruvate (R00200, EC 2.7.1.40). Catalysed by pyruvate kinase: pyk (DIU38_023470).
- Pyruvate <=> Acetyl-CoA. Pyruvate + CoA + NAD+ <=> Acetyl-CoA + CO2 + NADH + H+ (R00209, EC 1.2.1.104). Catalysed by pyruvate dehydrogenase E1 component subunit alpha: pdhA (DIU38_029190); pyruvate dehydrogenase E1 component subunit beta: DIU38_029005; dihydrolipoyl dehydrogenase: lpdA (DIU38_003685), lpdA (DIU38_030930); pyruvate dehydrogenase E2 component (dihydrolipoyllysine-residue acetyltransferase): DIU38_029195.
- L-Glutamate <=> L-Glutamine. 2 L-Glutamate + NADP+ <=> L-Glutamine + 2-Oxoglutarate + NADPH + H+ (R00114, EC 1.4.1.13). Catalysed by glutamate synthase (NADPH) large chain: gltB; glutamate synthase (NADPH) small chain: DIU38_005355.
- L-Glutamate <=> 2-Oxoglutarate. L-Glutamate + NAD+ + H2O <=> 2-Oxoglutarate + Ammonia + NADH + H+ (R00243, EC 1.4.1.3). Catalysed by glutamate dehydrogenase (NAD(P)+): DIU38_014355.
- 2-Oxoglutarate <=> Succinyl-CoA. 2-Oxoglutarate + CoA + NAD+ <=> Succinyl-CoA + CO2 + NADH + H+ (R08549, EC 1.2.1.105). Catalysed by 2-oxoglutarate dehydrogenase E1 component: DIU38_021135; dihydrolipoyl dehydrogenase: lpdA; 2-oxoglutarate dehydrogenase E2 component (dihydrolipoamide succinyltransferase): DIU38_007490, odhB (DIU38_021130).
- L-Glutamate <=> L-Glutamyl-tRNA(Glu). tRNA(Glu) + L-Glutamate + ATP <=> L-Glutamyl-tRNA(Glu) + Diphosphate + AMP (R05578, EC 6.1.1.17). Catalysed by glutamyl-tRNA synthetase: DIU38_025060, DIU38_029720.
- L-Glutamyl-tRNA(Glu) <=> (S)-4-Amino-5-oxopentanoate. L-Glutamyl-tRNA(Glu) + NADPH + H+ <=> (S)-4-Amino-5-oxopentanoate + tRNA(Glu) + NADP+ (R04109, EC 1.2.1.70). Catalysed by glutamyl-tRNA reductase: hemA (DIU38_012255), hemA (DIU38_032405).
